One subsystem of bin_148 (David-Lee86/min-com-choc), a genome-scale metabolic model of an organism or community that the file does not name: 5 reactions and 7 genes.

1. 2,3,4-saturated fatty acyl-[acp] dehydrogenase
   NADPH + a trans-2-enoyl-[acyl-carrier protein] + H+ => a 2,3,4-saturated fatty acyl-[acp] + NADP+  (cytosol)
   Genes: bin_148_contig5_128443_129192_-

2. 3-oxoacyl-[acyl-carrier protein] synthase
   a 2,3,4-saturated fatty acyl-[acp] + a malonyl-[acp] + H+ => a 3-oxoacyl-[acp] + CO2 + a soluble [acyl-carrier protein]  (cytosol)
   Genes: bin_148_contig5_99779_101065_+

3. (3R)-3-Hydroxyacyl-[acyl-carrier-protein]:NADP+ oxidoreductase
   a 3-oxoacyl-[acp] + NADPH + H+ => a (3R)-3-hydroxyacyl-[acyl-carrier protein] + NADP+  (cytosol)
   Genes: bin_148_contig5_98446_99189_+

4. (3R)-3-hydroxyacyl-[acyl-carrier protein] hydro-lyase (trans-2-enoyl-[acyl-carrier protein]-forming)
   a (3R)-3-hydroxyacyl-[acyl-carrier protein] => a trans-2-enoyl-[acyl-carrier protein] + H2O  (cytosol)
   Genes: bin_148_contig9_13988_14464_-

5. 2,3,4-saturated-fatty-acid-[acp] reductase
   a trans-2-enoyl-[acyl-carrier protein] + NADH + H+ => a 2,3,4-saturated fatty acyl-[acp] + NAD+  (cytosol)
   Genes: (bin_148_contig5_152073_152339_-) or (bin_148_contig5_151732_152100_-) or (bin_148_contig5_152323_152817_-) or (bin_148_contig5_128443_129192_-)

Subsystem: fatty acid elongation -- saturated